SRR9206423.asm1 (Gibbons-Lab/2021_microbiome_course_data): Riboflavin metabolism
Organism: an organism or community that the file does not name
3 reactions and 4 genes.
The model file names no subsystems; reactions are grouped by the subsystem or pathway that their identifiers have in BiGG, VMH, KEGG or MetaCyc, so a group may be only a fragment of its pathway.

1. Acid phosphatase (FMN), EC 3.1.3.102, 3.1.3.2
   FMN C17H19N4O9P + H2O => Phosphate + Riboflavin C17H20N4O6  (cytosol)
   Genes: k141_138_7 or k141_47_13

2. GTP cyclohydrolase II
   GTP + 3 H2O => 2 5 Diamino 6 hydroxy 4 5 phosphoribosylamino pyrimidine + Formate + 2 H+ + Diphosphate  (cytosol)
   Genes: k141_16_10

3. Diaminohydroxyphosphoribosylaminopyrimidine deaminase
   2 5 Diamino 6 hydroxy 4 5 phosphoribosylamino pyrimidine + H2O + H+ => 5-Amino-6-(5'-phosphoribosylamino)uracil + Ammonium  (cytosol)
   Genes: k141_125_24

Genes: k141_138_7, k141_47_13, k141_125_24, k141_16_10